Anaplerotic Reactions in Escherichia coli str. K-12 substr. MG1655
Subsystem of iteration3_140601_iDMisotopomer_WTEColi_113C80_U13C20_01_OxicWtGlc (dmccloskey/SBaaS), a genome-scale metabolic model of Escherichia coli str. K-12 substr. MG1655. It holds 8 reactions and 10 genes.

- Isocitrate → Succinate + Glyoxylate in the cytosol. Isocitrate lyase (EC 4.1.3.1), encoded by aceA [b4015].
- Acetyl-CoA + H2O + Glyoxylate → CoA + H+ + L-Malate in the cytosol. malate synthase (EC 2.3.3.9), encoded by aceB [b4014] or glcB [b2976].
- NAD+ + L-Malate → NADH + CO2 + Pyruvate in the cytosol. malic enzyme (NAD) (EC 1.1.1.38, 1.1.1.39), encoded by maeA [b1479].
- NADP+ + L-Malate → NADPH + CO2 + Pyruvate in the cytosol. malic enzyme (NADP) (EC 1.1.1.40), encoded by maeB [b2463].
- Diphosphate + H2O → 2 Phosphate + H+ in the cytosol. inorganic diphosphatase (EC 3.6.1.1), encoded by umpG [b2744] or ppa [b4226] or ppx [b2502].
- H2O + Inorganic triphosphate → Diphosphate + Phosphate + H+ in the cytosol. inorganic triphosphatase (EC 3.6.1.25), encoded by ppx [b2502] or umpG [b2744].
- H2O + CO2 + Phosphoenolpyruvate → Phosphate + H+ + Oxaloacetate in the cytosol. phosphoenolpyruvate carboxylase (EC 4.1.1.31), encoded by ppc [b3956].
- ATP + Oxaloacetate → ADP + CO2 + Phosphoenolpyruvate in the cytosol. phosphoenolpyruvate carboxykinase (EC 4.1.1.49), encoded by pck [b3403].

Genes: aceA, aceB, glcB, maeA, maeB, umpG, ppa, ppx, ppc, pck